Secondary transporters in an organism or community that the file does not name
Subsystem of SRR9274648.asm1 (Gibbons-Lab/2021_microbiome_course_data), a genome-scale metabolic model of an organism or community that the file does not name. It holds 6 reactions and 4 genes.
The model file names no subsystems; reactions are grouped by the subsystem or pathway that their identifiers have in BiGG, VMH, KEGG or MetaCyc, so a group may be only a fragment of its pathway.

1. CELBt2
   Cellobiose [extracellular space] + H+ [extracellular space] → Cellobiose [cytosol] + H+ [cytosol]
   Genes: k141_23_53

2. GALt2_3
   Beta D-Galactose [extracellular space] + H+ [extracellular space] → Beta D-Galactose [cytosol] + H+ [cytosol]
   Genes: k141_23_53

3. GLCAt2
   Alpha D-glucose [extracellular space] + H+ [extracellular space] → Alpha D-glucose [cytosol] + H+ [cytosol]
   Genes: k141_23_53

4. NAt6
   H+ [extracellular space] + Sodium [extracellular space] → H+ [cytosol] + Sodium [cytosol]
   Genes: k141_3_15

5. D sorbitol transport in via proton symport (SBTt2)
   H+ [extracellular space] + D-Sorbitol [extracellular space] → H+ [cytosol] + D-Sorbitol [cytosol]
   Genes: k141_23_44 or k141_23_53
   MetaNetX MNXR104291

6. XANt3
   Uracil [extracellular space] + Xanthine [extracellular space] → Uracil [cytosol] + Xanthine [cytosol]
   Genes: k141_11_129